Membrane Lipid Metabolism in an organism or community that the file does not name
Subsystem of ecoli_WT_Glc (lasillje/MSC-Thermo), a genome-scale metabolic model of an organism or community that the file does not name. It holds 12 reactions.
The model file names no subsystems; reactions are grouped by the subsystem or pathway that their identifiers have in BiGG, VMH, KEGG or MetaCyc, so a group may be only a fragment of its pathway.

1. Acetyl-CoA ACP transacylase, EC 2.3.1.-, 2.3.1.179, 2.3.1.180
   Acetyl-CoA + ACP + 20 H+ <=> Acetyl-ACP + CoA  (cytosol)

2. Beta-ketoacyl-ACP synthase, EC 2.3.1.-, 2.3.1.179, 2.3.1.180
   Acetyl-ACP + Malonyl-[acyl-carrier protein] + H2O <=> ACP + Acetoacetyl-ACP + co2tot + 20 H+  (cytosol)

3. Fatty acid biosynthesis (n-C14:0)
   Acetoacetyl-ACP + 5 Malonyl-[acyl-carrier protein] + 12 NADPH <=> 5 ACP + 5 co2tot + H2O + Myristoyl-ACP (n-C14:0ACP) + 12 NADP+ + 88 H+  (cytosol)

4. Fatty acid biosynthesis (n-C16:0)
   Acetoacetyl-ACP + 6 Malonyl-[acyl-carrier protein] + 14 NADPH <=> 6 ACP + 6 co2tot + H2O + 14 NADP+ + Palmitoyl-ACP (n-C16:0ACP) + 106 H+  (cytosol)

5. Malonyl-CoA-ACP transacylase, EC 2.3.1.-, 2.3.1.0, 2.3.1.39
   ACP + Malonyl CoA C24H33N7O19P3S + 20 H+ <=> CoA + Malonyl-[acyl-carrier protein]  (cytosol)

6. Fatty acid biosynthesis (n-C12:0)
   Acetoacetyl-ACP + 4 Malonyl-[acyl-carrier protein] + 10 NADPH => 4 ACP + 4 co2tot + Dodecanoyl-ACP (n-C12:0ACP) + H2O + 10 NADP+ + 70 H+  (cytosol)

7. Beta-ketoacyl-ACP synthase (2), EC 2.3.1.180
   Acetyl-CoA + Malonyl-[acyl-carrier protein] + H2O <=> Acetoacetyl-ACP + co2tot + CoA  (cytosol)

8. Fatty acid biosynthesis (n-C14:1)
   Acetoacetyl-ACP + 5 Malonyl-[acyl-carrier protein] + 11 NADPH => 5 ACP + 5 co2tot + H2O + 11 NADP+ + Cis-tetradec-7-enoyl-[acyl-carrier protein] (n-C14:1) + 89 H+  (cytosol)

9. Malonyl-ACP decarboxylase, EC 2.3.1, 4.1.1.87
   Malonyl-[acyl-carrier protein] + H2O <=> Acetyl-ACP + co2tot  (cytosol)

10. Fatty acid biosynthesis (n-C16:1)
   Acetoacetyl-ACP + 6 Malonyl-[acyl-carrier protein] + 13 NADPH => 6 ACP + 6 co2tot + H2O + Cis-hexadec-9-enoyl-[acyl-carrier protein] (n-C16:1) + 13 NADP+ + 107 H+  (cytosol)

11. Fatty acid biosynthesis (n-C18:1)
   Acetoacetyl-ACP + 7 Malonyl-[acyl-carrier protein] + 15 NADPH => 7 ACP + 7 co2tot + H2O + 15 NADP+ + Cis-octadec-11-enoyl-[acyl-carrier protein] (n-C18:1) + 125 H+  (cytosol)

12. 3-hydroxy-myristoyl-ACP synthesis
   Dodecanoyl-ACP (n-C12:0ACP) + Malonyl-[acyl-carrier protein] + NADPH + H2O => (R)-3-Hydroxytetradecanoyl-[acyl-carrier protein] + ACP + co2tot + NADP+ + 19 H+  (cytosol)